Fatty acid elongation in an organism or community that the file does not name
Subsystem of SR_LR (itsamit/BovineGut), a genome-scale metabolic model of an organism or community that the file does not name. It holds 5 reactions and 1 gene.
The model file names no subsystems; reactions are grouped by the subsystem or pathway that their identifiers have in BiGG, VMH, KEGG or MetaCyc, so a group may be only a fragment of its pathway.

1. (S)-Hydroxydecanoyl-CoA hydro-lyase, EC 4.2.1.17, 4.2.1.74
   (S)-Hydroxydecanoyl-CoA <-> (2E)-Decenoyl-CoA + H2O  (c0sr)
   Genes: fig|6666666.1104745.peg.365

2. (S)-3-Hydroxydodecanoyl-CoA hydro-lyase, EC 4.2.1.17, 4.2.1.74
   (S)-3-Hydroxydodecanoyl-CoA <-> (2E)-Dodecenoyl-CoA + H2O  (c0sr)
   Genes: fig|6666666.1104745.peg.365

3. (S)-3-Hydroxyhexadecanoyl-CoA hydro-lyase, EC 4.2.1.17, 4.2.1.74
   (S)-3-Hydroxyhexadecanoyl-CoA <-> (2E)-Hexadecenoyl-CoA + H2O  (c0sr)
   Genes: fig|6666666.1104745.peg.365

4. (S)-Hydroxyoctanoyl-CoA hydro-lyase, EC 4.2.1.17, 4.2.1.74
   (S)-Hydroxyoctanoyl-CoA <-> (2E)-Octenoyl-CoA + H2O  (c0sr)
   Genes: fig|6666666.1104745.peg.365

5. (S)-3-Hydroxytetradecanoyl-CoA hydro-lyase, EC 4.2.1.17, 4.2.1.74
   (S)-3-Hydroxytetradecanoyl-CoA <-> (2E)-Tetradecenoyl-CoA + H2O  (c0sr)
   Genes: fig|6666666.1104745.peg.365